Exchange/demand reactions in Homo sapiens
Subsystem of blankName (saracardoso/Metabolic_Models), a genome-scale metabolic model of Homo sapiens. It holds 1497 reactions.

reaction | equation | compartment | EC | gene rule | PMID
MAR10389: Transport of Myo-Inositol 1-Phosphate, Proton Symport | H+ [extracellular] + inositol-1-phosphate [extracellular] ⇌ H+ [cytosol] + inositol-1-phosphate [cytosol] | several | - | - | 8145081
Boundary reactions, extracellular, both ways: benzo[a]pyrene; naphthalene; aflatoxin B1; trichloroethene; bromobenzene; 7,12-dimethylbenz[a]anthracene; 4-(n-nitrosomethylamino)-1-(3-pyridyl)-1-butanone; 1-nitronaphthalene; 1,1-dichloroethylene; 1,2-dibromoethane; TAG-extraction; propanoate; butyrate; valeric acid; hexanoic acid; octanoic acid; nonanoic acid; decanoic acid; glucose; linoleate; linolenate; phytanic acid; histidine; isoleucine; leucine; lysine; methionine; phenylalanine; threonine; tryptophan; valine; H2O; O2; HDL; LDL; chylomicron remnant; VLDL remnant; LDL remnant; CO2; alanine; asparagine; glutamine; tyrosine; cysteine; arginine; glycine; proline; serine; aspartate; glutamate; Pi; NH3; sulfate; urate; Fe2+; HCO3-; H+; choline; ethanolamine; glycerol; acetate; ornithine; sulfite; methylimidazoleacetic acid; 4-aminobutyrate; dopamine; noradrenaline; 5-hydroxy-L-tryptophan; adrenaline; Fe3+; D-aspartate; D-alanine; ethanol; 5-formyl-THF; H2S; 1-methylnicotinamide; thiamin-PPP; biotin; keratan sulfate I; keratan sulfate II (core 2-linked); keratan sulfate II (core 4-linked); chondroitin sulfate A (GalNAc4S-GlcA) proteoglycan; chondroitin sulfate B - dermatan sulfate (IdoA2S-GalNAc4S) proteoglycan; chondroitin sulfate C (GalNAc6S-GlcA) proteoglycan; chondroitin sulfate D (GlcNAc6S-GlcA2S) proteoglycan; chondroitin sulfate E (GalNAc4,6diS-GlcA) proteoglycan; hyaluronate; de-Fuc form of PA6; n2m2nmasn; sialyl-Tn antigen; disialyl-T antigen; estradiol-17beta 3-glucuronide; sarcosine; acetoacetate; pyruvate; (R)-3-hydroxybutanoate; L-lactate; D-lactate; mannose; xylitol; fructose; galactose; ADP-ribose; nicotinate; riboflavin; pyridoxine; pantothenate; folate; retinol; nitrite; chloride; alpha-tocopherol; alpha-tocotrienol; gamma-tocopherol; gamma-tocotrienol; ITP; dITP; ascorbate; thiamin; hydrogen-cyanide; homoserine; leukotriene F4; oxalate; lipoic acid; glucosamine; selenate; 2-acetyl-1-alkyl-sn-glycero-3-phosphocholine; citrulline; D-xylose; glycophosphatidylinositol-(GPI)-anchored-protein-precursor; fatty acid pool; 13-cis-retinoyl-glucuronide; 25-hydroxyvitamin D2; calcidiol; 2-hydroxybutyrate; 2-methylcitrate; 3,4-dihydroxyphenylethyleneglycol; L-dopa; cGMP; L-3-amino-isobutanoate; D-3-amino-isobutanoate; 4-hydroxy-debrisoquine; 4-hydroxyphenylacetate; isocaproic-aldehyde; 4-hydroxy-tolbutamide; 4-pyridoxate; 5-alpha-dihydrotestosterone; 5alpha-dihydrotestosterone-sulfate; pentaglutamyl-folate(DHF); 5-hydroxy-omeprazole.
Boundary reactions, extracellular, both ways: 5-methyl-THF; heptaglutamyl-folate(DHF); L-arabitol; acetaldehyde; acetone; type III A glycolipid; type IIIAb; 3,8-LD1; disialylgalactosylgloboside; adenine; adenosine; ADP; ADP-ribose-2-phosphate; etiocholan-3alpha-ol-17-one 3-glucuronide; AKG; beta-alanine; aldosterone; AMP; androsterone; androsterone-glucuronide; antipyrine; 20alpha-hydroxy-4-pregnen-3-one; aquacob(III)alamin; L-arabinose; bilirubin-bisglucuronoside; bilirubin; cAMP; beta-carotene; (-)-trans-carveol; cys-gly; cholate; glycocholate; taurocholate; glycochenodeoxycholate; taurochenodeoxycholate; cholesterol; citrate; CO; creatine; cytosine; L-carnitine; cortisol; corticosterone; cytidine; deoxycytidine; deoxyadenosine; debrisoquin; dehydroascorbic acid; dehydroepiandrosterone sulfate; dihydrofolate; deoxyinosine; edaravone; 2,6-dimethylheptanoyl-carnitine; dopamine-3-O-sulfate; deoxyribose; deoxyuridine; aflatoxin B1-exo-8,9-epoxide; ebastine; hydroxylated-ebastine; estradiol-17beta; estrone-glucuronide; estrone 3-sulfate; formate; fucacgalfucgalacglcgalgluside heparan sulfate; IV3NeuAc,III3Fuc-nLc4Cer; IV3Neu5Ac,III4Fuc-Lc4Cer; fucfucfucgalacglc13galacglcgal14acglcgalgluside heparan sulfate; fucgalfucgalacglcgalgluside heparan sulfate; gal-glcnac-gal-globoside; galfuc12gal14acglcgalgluside heparan sulfate; galgalfucfucgalacglcgalacglcgal14acglcgalgluside heparan sulfate; galgalgalthcrm heparan sulfate; globoside; GD1beta; (5-L-glutamyl)-L-amino acid; GD1c; GDP; betaine; glycerate; GMP; GP1calpha; GQ1b; GQ1balpha; guanosine; GT1a; GSSG; GSH; GTP; H2O2; 4-hydroxy-17beta-estradiol; hypoxanthine; IMP; inositol; inosine; cystine; leukotriene A4; leukotriene B4; leukotriene C4; LTD4; leukotriene E4; limonene; methanol; L-metanephrine; methylglyoxal; NAD+; NADP+; nicotinamide; NO; norepinephrine sulfate; omeprazole; (1R,2S)-naphthalene 1,2-oxide; phenylacetylglutamine; progesterone; prostaglandin D2; prostaglandin E1; prostaglandin E2; prostaglandin F2alpha; pyridoxamine; pyridoxal; ribitol; retinoate; retinoyl-glucuronide; ribose; sphinganine-1-phosphate; sphingosine-1-phosphate; serotonin; succinate; sucrose; D-tagatose; taurine; thiocyanate; THF; thymine; thymidine; thyroxine; tolbutamide; triiodothyronine; testosterone; thiosulfate; thromboxane A2; UDP; UMP; uracil; urea; uridine; UTP; vitamin D2; vitamin D3; 19-hydroxytestosterone; galactosylglycerol.
Boundary reactions, extracellular, both ways: maltodecaose; XTP; estriol; etiocholanolone; D-ornithine; D-arginine; ADP-glucose; ADP-mannose; D-ribulose; creatinine; glucose-1,6-bisphosphate; L-iduronic acid; D-glucitol; G00032; G00086; N-acetyl-D-mannosamine; orotate; pyridoxal-phosphate; xanthurenate; homovanillate; G00040; G00079; G00083; V3(NeuAc)2-Gb5Cer; coproporphyrin I; coproporphyrin III; gpi_sig; dgpi_prot heparan sulfate; dem2emgacpail_prot heparan sulfate; 3-deoxy-D-glycero-D-galacto-2-nonulosonic acid; mem2emgacpail_prot heparan sulfate; m3gacpail_prot heparan sulfate; spermine; glycogen; adrenic acid; eicosanoate; arachidonate; ATP; DPA; DHA; 1,2-diacylglycerol-LD-TAG pool; dihomo-gamma-linolenate; omega-3-arachidonic acid; elaidate; Leb Glycolipid; (S)-Glycerate; palmitate; palmitolate; cerotic acid; histamine; margaric acid; lignocerate; gamma-linolenate; nervonic acid; stearate; oleate; PC-LD pool; PG-CL pool; Phytanate; PS-LD pool; pentadecylic acid; retinyl-ester; stearidonic acid; TAG-VLDL pool; (6Z,9Z,12Z,15Z,18Z,21Z)-THA; (9Z,12Z,15Z,18Z,21Z)-TPA; (6Z,9Z,12Z,15Z,18Z)-TPA; (9Z,12Z,15Z,18Z)-TTA; EPA; myristic acid; cis-vaccenic acid; cholesterol-ester pool; cholest-5-ene-3beta,7alpha,24(S)-triol; cholest-5-ene-3beta,7alpha,27-triol; 4-aminobutanal; CTP; dGMP; dGTP; DHAP; FAD; formaldehyde; glucose-1-phosphate; 3-keto-beta-D-galactose; lactose-6-phosphate; 3-ketolactose; uroporphyrinogen I; coproporphyrinogen I; GM2; GM1; PRPP; UDP-glucose; CDP; antitrypsin; apoA1; MAM00186s; chitobiose; Chenodeoxycholate; taurolithocholate; glycolithocholate; tauroursodeoxycholate; glycoursodeoxycholate; sulfochenodeoxycholate; lithocholate; ursodeoxycholate; sulfoglycolithocholate; prostaglandin A1; prostaglandin A2; prostaglandin B2; prostaglandin E3; prostaglandin F1alpha; malonyl-CoA; eicosanoyl-CoA; CoA; 3-oxodocosanoyl-CoA; Cyanosulfurous Acid Anion; Cyanate; 2,3-cyclic-UMP; 3-UMP; nitryl-chloride; gamma-CEHC-glucuronide; gamma-carboxyethyl-hydroxychroman; ceramide pool; alloxan; hepoxilin A3; 3-Hydroxy Butyryl Carnitine; 3-Hydroxydodecanoylcarnitine; 3-Hydroxydecanoylcarnitine; 3-Hydroxyhexadecenoylcarnitine; 3-Hydroxyhexadecanoylcarnitine; 3-Hydroxy-Isovaleryl Carnitine; 3-Hydroxyoctadecadienoylcarnitine; 3-Hydroxyoctadecanoyl Carnitine; 3-Hydroxy-Tetradecanoyl Carnitine; 3-Hydroxy Tetradecenoyl-7-Carnitine; 3-Hydroxy Trans7,10-Hexadecadienoyl Carnitine; 3-Hydroxy Trans5,8Tetradecadienoyl Carnitine; Decanoyl Carnitine; Sebacoyl Carnitine; Dodecanedioyl Carnitine; Hexadecanedioic Acid Mono-L-Carnitine Ester; O-butanoylcarnitine; Tiglyl Carnitine; Glutaryl Carnitine; Hexanoyl Carnitine; Adipoyl Carnitine; L-octanoylcarnitine; Suberyl Carnitine; cis-erucic acid; behenic acid; Docosanedioicacid.
Boundary reactions, extracellular, both ways: Isovaleryl Carnitine; trans-4-hydroxy-L-proline; carnosine; 3alpha,12alpha-dihydroxy-5beta-cholanate; Glycylsarcosine; Leucylleucine; taurodeoxycholate; FMN; ubiquinone; ubiquinol; 4-hydroxyphenylpyruvate; 3-methyl-2-oxobutyrate; 2-oxo-3-methylvalerate; 4-methyl-2-oxopentanoate; 5-oxoproline; SAH; anthranilate; 2-phospho-D-glycerate; 5-hydroxyindoleacetate; phosphocholine; L-cystathionine; dCMP; dimethylglycine; ethanolamine-phosphate; sn-glycerol-3-PC; glyceraldehyde; guanidinoacetate; homocysteine; isocitrate; 4-hydroxy-2-quinolinecarboxylic acid; L-2-aminoadipate; kynurenine; PEP; quinolinate; xanthosine; 3-phospho-D-glycerate; 3-hydroxyanthranilate; UDP-glucuronate; 3-hydroxy-L-kynurenine; sn-glycerol-3-phosphate; argininosuccinate; O-acetylcarnitine; O-propanoylcarnitine; (6Z,9Z)-octadecadienoylcarnitine; octadecenoylcarnitine(5); stearoylcarnitine; L-palmitoylcarnitine; 8,9-EET; 12(S)-HPETE; 15(S)-HPETE; 15-Keto-Prostaglandin F2A; 4-hydroxyphenyllactate; 3-hydroxyisobutyrate; hydracrylate; 3-(3-Hydroxy-Phenyl)Propionate Hydroxy Derivative Glucuronide; 3-Methylhistidine; 4-acetamidobutanoate; gamma-butyrobetaine; 5,6-Dihydrouracil; 5(S)-HPETE; provitamin D3; Acetyl-Glycine; N-acetylornithine; Adipic Acid; SAM; 19-Hydroxyandrost-4-Ene-3,17-Dione; (S)-2-aminobutanoate; 13(S)-HPODE; 5(S)-HETE; prostaglandin J2; lipoxin A4; anandamide; 5,6-EET; 11,12-EET; 14,15-EET; 9(10)-EpOME; 12(13)-EpOME; 6-oxo-prostaglandin F1alpha; beta-hydroxy-beta-methylbutyrate; 3-O-methyldopa; 6-trans-LTB4; 15(S)-HETrE; 15-deoxy-PGD2; androsterone sulfate; 15(S)-HEPE; leukotriene B5; 14,15-DiHETE; cortisone; Dodecanedioic Acid; (9E)-octadecenoylcarnitine; methylmalonate; Hexadecanediocacid; homogentisate; Homocitrulline; hexanoyl-CoA; linoleic-carnitine; L-pipecolate; (R)-mevalonate; inositol-1-phosphate; L-hydroxylysine; Sebacicacid; Suberic Acid; N6,N6,N6-trimethyl-L-lysine; tetradecenoylcarnitine(5); thromboxane B2; urocanate; 10-HETE; 3-(3-Hydroxy-Phenyl)Propionate; 3-methoxytyramine; 5-aminolevulinate; D-Arabitol; allantoin; cis-gondoic acid; lauric acid; glycolate; L-cysteate; phenylacetate; 3-phosphoserine; hippurate; benzoate; P-Cresol; P-Cresol Sulfate; normetanephrine; 16alpha-hydroxyestrone; retinal; L-Prolinylglycine; dihydrobiopterin; tetrahydrobiopterin; SM pool; L-Homocystine; F1alpha; N-acetylgalactosamine; N-acetylneuraminate; azelaic acid; O-methylhippurate; glycogenin G4G4; 3alpha,7alpha-dihydroxy-5beta-cholestanate; 3alpha,7alpha,12alpha-trihydroxy-5beta-cholestanate; 7-Ketolithocholate; 2-oxobutyrate; D-gluconic acid; fumarate; Glycylleucine; Glycylproline; malate; PPi; indoleacetate; NH4+; galactitol; D-glucarate.
Boundary reactions, extracellular, both ways: glucuronate; putrescine; spermidine; xanthine; 4-hydroxybenzoate; 3,4-dihydroxyphenylacetate; phenylpyruvate; tyramine; 2-hydroxyphenylacetate; lanosterol; vanillylmandelate; glyoxalate; isovalerylglycine; Succinylacetone; 2-Hydroxy-Isovalerate; 2-Methyl-3-Hydroxy-Valerate; 3-Hydroxy-3-Methyl-Glutarate; 3-Hydroxy-Glutarate; 3-Hydroxy-Adipate; 3-Hydroxy-Sebacic Acid; 3-Hydoxy-Suberic Acid; 4-Hydroxy-Butyrate; N-acetyl-L-cysteine; 4-coumarate; 15(R)-HEPE; ecgonine-methyl ester; 12-hydroxy-arachidonate; 18-hydroxy-arachidonate; squalene; 5-guanidino-2-oxopentanoate; 4-androstene-3,17-dione; dehydroepiandrosterone; 16alpha-hydroxydehydroepiandrosterone; 5alpha-androstane-3,17-dione; 5alpha-androstane-3alpha,17beta-diol; estrone; 2-hydroxyestrone; 2-hydroxyestradiol-17beta; 2-methoxyestrone; 2-methoxyestradiol-17beta; 21-hydroxyallopregnanolone; 11-deoxycortisol; 11-deoxycorticosterone; pregnenolone; allopregnanolone; 17alpha-hydroxyprogesterone; 17alpha-hydroxypregnenolone; 5alpha-pregnane-3,20-dione; pregnenolone sulfate; 17alpha-hydroxypregnenolone sulfate; 24-hydroxycholesterol; 26-hydroxycholesterol; 25-hydroxycholesterol; desmosterol; cholesterol-sulfate; 3-iodo-L-tyrosine; 3,5-diiodo-L-tyrosine; 13-cis-retinoate; 9-cis-retinoate; 2,5-dihydroxybenzoate; 3,4-dihydroxymandelate; formyl-N-acetyl-5-methoxykynurenamine; peroxynitrite; (18R)-HEPE; 5(S)-HEPE; 5,15-DiHETE; 11-dehydro-thromboxane B2; 4-hydroxy-2-nonenal; homocysteine-thiolactone; gamma-glutamyl-cysteine; N8-acetylspermidine; 5-methoxytryptophol; melatonin; 6-hydroxymelatonin; picolinic acid; N-methylsalsolinol; salsolinol; uroporphyrin I; N-methylhistamine; porphobilinogen; 1,3-diaminopropane; methylamine; propane-1,2-diol; L-xylulose; D-xylulose; malonic-dialdehyde; sphingosine; hexadecenoylcarnitine(9); imidazole-4-acetate; 5-hydroxytryptophol; 5,10-methylene-THF; protoporphyrin; aminoacetone; quinonoid dihydrobiopterin; sphinganine; selenomethionine; N1-acetylspermidine; calcitriol; pristanic acid; 12,13-hydroxyoctadec-9(z)-enoate; 9,10-hydroxyoctadec-12(Z)-enoate; fructose-1,6-bisphosphate; cocaine; 5-amino-2-oxopentanoic acid; apoE; Dopamine 4-O-Sulphate; 1,2-dehydrosalsolinol; glucosylceramide pool; GM3; CMP-N-acetylneuraminate; 3,4-Dihydroxyphenylethanol; PI pool; 12(S)-HHT; 5-S-glutathionyl-L-dopa; 5-S-Cysteinylglycine Dopa; Galactosyl Glucosyl Ceramide; GA1; Ganglioside Gm1; NADH; Ursodeoxycholic acid 3-sulfate; 1-hydroxy S-ibuprofen; 3-hydroxy R-ibuprofen; 3-hydroxy S-ibuprofen; 3'-S-hydroxy-pravastatin; 3'-S-hydroxy-pravastatin-tetranor; 6'-beta-hydroxy-lovastatin lactone form; 6'-exomethylene-lovastatin-acid form; 6'-exomethylene-lovastatin lactone form; 6-hydroxy-fluvastatin; acetaminophen/paracetamol; allopurinol; R-carboxy ibuprofen; S-carboxy ibuprofen; N-desisopropyl-fluvastatin; desacyl dehydro-pravastatin; fluvastatin; ibuprofen-R; 3'-hydroxy-iso-delta-4',5'-hydroxy acid form of lovastatin; lovastatin lactone form; oxypurinol; pitavastatin; pravastatin; sulphate-conjugate-acetaminophen; Torasemide; Torasemide-M5; 2-arachidonoylglycerol; TAG-chylomicron pool; (10Z)-heptadecenoic acid; (11Z,14Z)-eicosadienoic acid; (11Z,14Z,17Z)-eicosatrienoic acid.
Boundary reactions, extracellular, both ways: (13Z)-eicosenoic acid; (13Z,16Z)-docosadienoic acid; (7Z)-tetradecenoic acid; 10,13,16,19-docosatetraenoic acid; 10,13,16-docosatriynoic acid; 12,15,18,21-tetracosatetraenoic acid; 13,16,19-docosatrienoic acid; 8,11-eicosadienoic acid; 9-eicosenoic acid; 9-heptadecylenic acid; cis-cetoleic acid; henicosanoic acid; mead acid; nonadecylic acid; physeteric acid; tricosanoic acid; tridecylic acid; ximenic acid; bile-PC pool; retinyl palmitate; biomass; chenodiol; LacCer pool; steroids; xenobiotics; arachidonate derivatives; 1,2-diacylglycerol-LD-PC pool.
Boundary reactions, extracellular, closed by default: chylomicron; SMCFA-blood-pool; heptylic acid; undecylic acid; NEFA blood pool in; VLDL; HDL remnant; NEFA blood pool out; phospholipids extracellular pool; PNP; lactose; thiamin-P; heme; dihydroneopterin; biocytin; heparan sulfate proteoglycan; keratan sulfate I, degradation product 1; hyaluronan biosynthesis, precursor 1; PA6; LPL; iodide; chitin-component; 1-organyl-2-lyso-sn-glycero-3-phosphocholine; 10-formyl-THF; 10-formyl-THF-glu(5); 10-formyl-THF-glu(6); 10-formyl-THF-glu(7); 24R,25-dihyoxyvitamin D2; (24R)-24,25-dihydroxycalciol; 4-nitrocatechol; 4-nitrophenyl-sulfate; 5alpha-dihydrotestosterone-glucuronide; pentaglutamyl-folate(THF); hexaglutamyl-folate(DHF); 6beta-hydroxytestosterone; hexaglutamyl-folate(THF); heptaglutamyl-folate(THF); N-acetylglucosamine; acetylcholine; sialyl(1,3)-sialyl(2,6)-galactosylgloboside; sialyl(2,3)-sialyl(2,6)-galactosylgloboside; VI3NeuAc-nLc6Cer; 1-alkyl-2-lysoglycerol-3-phosphocholine; alpha-pinene-oxide; (+)-alpha-pinene; bilirubin-monoglucuronoside; CMP; coumarin; deoxyguanosine; digalactosylceramidesulfate; 16-glucuronide-estriol; III3Fuc-nLc6Cer; glycolipid; fucfuc132galacglcgal14acglcgalgluside heparan sulfate; fucfucfucgalacglcgal14acglcgalgluside heparan sulfate; lacto-N-fucopentaosyl-III-ceramide; fucosyl-galactosylgloboside; 6-deoxy-L-galactose; galfucgalacglcgal14acglcgalgluside heparan sulfate; GP1c; guanine; umbelliferone; 6-hydroxypaclitaxel; IDP; maltose; maltotriose; 3-mercaptolactate-cysteine-disulfide; nifedipine; hydroxy-nifedipine; O2-; 9-O-acetylated-GD3; 9-O-acetylated-GT3; hydroxide; [protein]-L-lysine; perillyl alcohol; (S)-3-sulfolactate; sphingosylphosphorylcholine; starch structure 1; starch structure 2; paclitaxel; trehalose; 3,5,3-triiodothyronine-4-sulfate; testosterone glucuronide; testosterone sulfate; tyramine-O-sulfate; 12-hydroxydodecanoic acid; 14-hydroxytetradecanoic acid; 16-hydroxyhexadecanoic acid; phenylacetylglycine; itaconate; hyodeoxycholate; glycodeoxycholate; 4-nitrophenyl-phosphate; 5-L-gamma-glutamyl; agmatine; G00022; spermine dialdehyde; G00082; n5m2masn; glcnac-alpha-1,4-core 2; eumelanin; core 5; core 7; core 8; 4-hydroxyretinoic acid; dolichol; albumin; Fatty Acid 9-Cis-Retinol; ceramide-1P pool; (4Z,7Z,10Z,13Z,16Z)-DPA; Ley Glycolipid; glycogenin G4G7; Glycogen, Structure 4 (Glycogenin-1,6-{2[1,4-Glc], [1,4-Glc]}); Glycogen, Structure 5 (Glycogenin-2[1,4-Glc]); (6Z,9Z)-octadecadienoic acid; 2-lysolecithin pool; 1-acylglycerol-3P pool; PE-LD pool; cholest-5-ene-3beta,7alpha,25-triol; 6-[(1S,2R)-1,2-dihydroxy-3-triphosphooxypropyl]-7,8-dihydropterin; glycerone; dTMP; dTTP; isomaltose; gamma-glutamyl-beta-cyanoalanine; gamma-glutamyl-3-aminopropiononitrile; prostaglandin H2; prostaglandin I2; dTDP; L-3-cyanoalanine; antichymotrypsin; fibrinogen; haptoglobin; plasminogen; prothrombin; sulfotaurolithocholate; reverse triiodthyronine; prostaglandin B1; prostaglandin C1; prostaglandin C2; prostaglandin G2; spermine monoaldehyde; spermidine monoaldehyde 2; spermidine dialdehyde; hypothiocyanite; spermidine monoaldehyde 1; maltopentaose; beta-casomorphin; beta-casomorphin (1-6); neocasomorphin.
Boundary reactions, extracellular, closed by default: neocasomorphin (1-5); apelin-13; apelin-(1-12); maltoheptaose; maltononaose; kinetensin; kinetensin 1-7; kinetensin 1-8; neuromedin N; neuromedin N(1-4); kinetensin 1-3; kinetensin 4-8; N-acetyl-seryl-aspartyl-lysyl-proline; N-acetyl-seryl-aspartate; lysyl-proline; hypochlorite; UDP-galactose; D-galactosyl-N-acylsphingosine; alpha-CEHC-glucuronide; 3-carboxy-alpha-chromanol; Malonyl Carnitine; Succinyl Carnitine; Lauroyl Carnitine; Tetradecadienoyl Carnitine; D-alanyl-D-alanine; Beta-Glucans; Beta Glucan-Glycocholate Complex; Beta Glucan-Taurocholic Acid Complex; Beta Glucan-Taurodeoxycholic Acid Complex; Glycyl-Glycine; Gums; Guar Gum-Deoxyxholic Acid Complex; Guar Gum-Glycocholate Complex; Guar Gum-Taurocholic Acid Complex; Leucyl-Glycine; Pectin; Pectin-Deoxycholic Acid Complex; Pectin-Glycocholate Complex; Pectin-Taurocholic Acid Complex; Psyllium; Psillium-Glycocholic Acid Complex; Psyllium-Taurocholic Acid Complex; Psyllium-Taurodeoxycholic Acid Complex; S-Sulfo-L-Cysteine; cysteamine; dephospho-CoA; hypotaurine; phosphopantetheine; pantetheine; 5-methylthioadenosine; AICAR; N-carbamoyl-L-aspartate; 3-ureidopropionate; xanthosine-5-phosphate; nicotinate ribonucleotide; orotidine-5-phosphate; palmitoleoyl-carnitine; 3-Methyl-Thio-Propionate; 21-hydroxypregnenolone; 2-oxoadipate; 3-ureidoisobutyrate; dihydrothymine; Acetyl-L-Lysine; Acetyl-Threonine; 2-Hydroxyadipic Acid; biliverdin; N-acetylmethionine; lipoxin B4; N-acetyl-L-alanine; N-acetyl-L-asparagine; 5,12,20-TriHETE; N-formimino-L-glutamate; homocarnosine; 20-COOH-LTB4; 20-OH-LTB4; N-acetyl-L-aspartate; N-(omega)-hydroxyarginine; saccharopine; Cia-5,8, Tetradecadienoic Acid; threonate; 1-Vaccenoyl-Cholesterol, Cholesterol-Ester (18:1, Delta 11); 1-Linoleoyl-Cholesterol, Cholesterol-Ester (18:2, Delta 9, 12); 1-Gamma-Linolenoyl-Cholesterol, Cholesterol-Ester (18:3, Delta 6, 9, 12); Cholesteryl Arachidonate, Cholesterol-Ester (20:4, Delta 5,8,11,14); 1-Timnodnoyl-Cholesterol, Cholesterol-Ester (20:5, Delta 5,8,11,14,17); Cholesteryl Docosahexanoate, Cholesterol-Ester (22:6, Delta 4,7,10,13,16,19); Acetyl Isoleucine (Chemspider Id: 9964364); N-Acetylleucine; Acetylhomoserine; Phenylacetylglycine_phacgly; N-acetyl-L-glutamate; Glycerol 2-Phosphate; OAA; Phenyllactate; (9E)-tetradecenoic acid; maltotetraose; Alanyl-Arginyl-Cysteine; Alanyl-Arginyl-Glycine; Alanyl-Asparaginyl-Leucine; Alanyl-Glycyl-Lysine; Alanyl-Histidyl-Alanine; Alanyl-Lysine-Threonine; Arginyl-Alanyl-Alanine; Arginyl-Alanine-Phenylalanine; Arginyl-Alanyl-Threonine; Arginyl-Arginine; Arginyl-Arginyl-Lysine; Arginyl-Arginyl-Metheonine; Arginyl-Cystinyl-Glycine; Arginyl-Cystinyl-Serine; Arginyl-Glutamyl-Glutamate; Arginyl-Glutamyl-Proline; Arginyl-Glycyl-Glycine; Arginyl-Histidyl-Threonine; Arginyl-Leucyl-Phenylalanine; Arginyl-Lysyl-Aspartate; Arginyl-Phenylalanine-Arginine; Arginyl-Prolyl-Methionine; Arginyl-Prolyl-Threonine; Arginyl-Seryl-Serine; Argtyrval; Arginyl-Valyl-Cysteine; Arginyl-Valyl-Tryptophan; Asparaginyl-Asparaginyl-Arginine; Asparaginyl-Cysteinyl-Cysteine; Asparaginyl-Methionyl-Proline; Asparaginyl-Phenylalanyl-Aspartate; Asparaginyl-Phenylalanyl-Cysteine; Asparaginyl-Tyrosyl-Glycine; Asparaginyl-Tyrosyl-Phenylalanine; Asparaginyl-Tyrosyl-Threonine; Asparaginyl-Alanyl-Arginine; Aspartyl-Asparaginyl-Glutamate; Aspartyl-Glutamate; Aspartyl-Glutamyl-Proline; Aspartyl-Glutamyl-Tryptophan; Aspartyl-Histidyl-Cysteine; Aspartyl-Histidyl-Proline; Aspartyl-Lysyl-Glutamate; Aspartyl-Lysyl-Histidine; Aspartyl-Methionyl-Aspartate; Aspartyl-Prolyl-Lysine; Aspartyl-Valyl-Asparagine; Cystyl-Asparaginyl-Methionine; Cystyl-Aspartyl-Phenylalanine; Cystyl-Cysteine; Cystyl-Glutaminyl-Methionine; Cystyl-Glutamyl-Histidine; Cystyl-Glutamyl-Tryptophan; Cystyl-Leucyl-Threonine.
Boundary reactions, extracellular, closed by default: Cystyl-Seryl-Methionine; Cystyl-Tyrosyl-Asparagine; Glutaminyl-Asparaginyl-Glutamine; Glutaminyl-Histidyl-Histidine; Glutaminyl-Histidyl-Lysine; Glutaminyl-Lysyl-Lysine; Glutaminyl-Lysyl-Tryptophan; Glutaminyl-Prolyl-Glutamate; Glutaminyl-Tryptophanyl-Glutamate; Glutaminyl-Tyrosyl-Leucine; Glutaminyl-Arginyl-Leucine; Glutaminyl-Asparaginyl-Leucine; Glutamyl-Glutamate; Glutamyl-Isoleucyl-Lysine; Glutamyl-Leucine; Glutamyl-Methionine; Glutamyl-Methioninyl-Histidine; Glutamyl-Threonine; Glutamyl-Threonyl-Lysine; Glutamyl-Tryptophanyl-Alanine; Glycyl-Histidyl-Asparagine; Glycyl-Histidyl-Lysine; Glycyl-Lysyl-Cysteine; Glycyl-Lysyl-Phenylalanine; Glycyl-Tyrosyl-Lysine; Glycyl-Valyl-Histidine; Histidyl-Arginyl-Cysteine; Histidyl-Arginyl-Serine; Histidyl-Aspartate; Histidyl-Cystyl-Cysteine; Histidyl-Glutaminyl-Alanine; Histidyl-Glutamate; Histidyl-Glutamyl-Glutamine; Histidyl-Lysyl-Lysine; Histidyl-Histidyl-Lysine; Histidyl-Lysyl-Alanine; Histidyl-Lysyl-Glutamate; Histidyl-Lysyl-Isoleucine; Histidyl-Lysyl-Threonine; Histidyl-Lysyl-Valine; Histidyl-Methionine; Histidyl-Methionyl-Glutamine; Histidyl-Phenylalanyl-Arginine; Histidyl-Prolyl-Lysine; Histidyl-Tryptophanyl-Histidine; Isoleucyl-Arginyl-Isoleucine; Isoleucyl-Asparaginyl-Histidine; Isolecyl-Aspartate; Isolecyl-Glutaminyl-Glutamate; Isolecyl-Glycyl-Arginine; Isolecyl-Prolyl-Lysine; Isolecyl-Seryl-Arginine; Isolecyl-Tryptophanyl-Tyrosine; Leucyl-Alanyl-Arginine; Leucyl-Asparaginyl-Aspartate; Leucyl-Aspartyl-Lysine; Leucyl-Leucyl-Tryptophan; Leucyl-Proline; Leucyl-Prolyl-Arginine; Leucyl-Seryl-Tryptophan; Leucyl-Tryptophan; Leucyl-Tryptophanyl-Arginine; Leucyl-Tyrosyl-Tyrosine; Leucyl-Valine; Lysyl-Arginyl-Leucine; Lysyl-Cysteinyl-Histidine; Lysyl-Glutaminyl-Phenylalanine; Lysyl-Glutamyl-Glutamate; Lysyl-Lysyl-Lysine; Lysyl-Phenylalanyl-Isoleucine; Lysyl-Tryptophanyl-Arginine; Lysyl-Tyrosyl-Isoleucine; Lysyl-Valyl-Phenylalanine; Lysyl-Valyl-Tryptophan; Methionyl-Arginyl-Leucine; Methionyl-Asparaginyl-Tyrosine; Methionyl-Glutaminyl-Tyrosine; Methionyl-Glycyl-Arginine; Methionyl-Histidyl-Lysine; Methionyl-Methionyl-Isoleucine; Methionyl-Phenylalanyl-Arginine; Methionyl-Tryptophanyl-Phenylalanine; Phenylalanyl-Asparaginyl-Methionine; Phenylalanyl-Aspartate; Phenylalanyl-Glutaminyl-Phenylalanine; Phenylalanyl-Leucine; Phenylalanyl-Leucyl-Aspartate; Phenylalanyl-Leucyl-Histidine; Phenylalanyl-Lysyl-Alanine; Phenylalanyl-Lysyl-Proline; Phenylalanyl-Phenylalanine; Phenylalanyl-Phenylalaninyl-Asparagine; Phenylalanyl-Phenylalaninyl-Threonine; Phenylalanyl-Prolyl-Arginine; Phenylalanyl-Seryl-Tryptophan; Phenylalanyl-Threonyl-Lysine; Phenylalanyl-Tryptophanyl-Leucine; Phenylalanyl-Tyrosine; Phenylalanyl-Tyrosinyl-Glutamine; Phenylalanyl-Tyrosinyl-Lysine; Prolyl-Arginyl-Aspartate; Prolyl-Arginyl-Cysteine; Prolyl-Asparaginyl-Cysteine; Prolyl-Cysteine; Prolyl-Glutaminyl-Proline; Prolyl-Glutamatsyl-Lysine; Prolyl-Histidine; Prolyl-Histidyl-Tyrosine; Prolyl-Leucyl-Arginine; Prolyl-Lysyl-Proline; Prolyl-Phenylalanine; Prolyl-Prolyl-Arginine; Prolyl-Prolyl-Proline; Prolyl-Tryptophanyl-Lysine; Prolyl-Tryptophanyl-Threonine; Prolyl-Valyl-Glutamine; Seryl-Arginyl-Alanine; Seryl-Arginyl-Tryptophan; Seryl-Cysteinyl-Arginine; Seryl-Glycyl-Glutamate; Seryl-Lysyl-Histidine; Seryl-Phenylalanyl-Lysine; Seryl-Tryptophanyl-Histidine; Threonyl-Arginyl-Tyrosine; Threonyl-Asparaginyl-Tyrosine; Threonyl-Glutaminyl-Glutamate; Threonyl-Glutaminyl-Tyrosine; Threonyl-Histidinyl-Histidine; Threonyl-Isoleucyl-Arginine; Threonyl-Methionyl-Arginine; Threonyl-Phenylalanyl-Arginine; Threonyl-Seryl-Arginine; Threonyl-Threonyl-Arginine; Threonyl-Tyrosyl-Methionine; Tryptophanyl-Alanyl-Proline; Tryptophanyl-Arginyl-Alanine; Tryptophanyl-Aspartyl-Aspartate; Tryptophanyl-Glutaminyl-Glutamine; Tryptophanyl-Glutamyl-Glycine; Tryptophanyl-Glutamyl-Leucine; Tryptophanyl-Glutamyl-Proline; Tryptophanyl-Glutamyl-Tyrosine; Tryptophanyl-Glycyl-Leucine; Tryptophanyl-Glycyl-Phenylalanine; Tryptophanyl-Glycyl-Valine; Tryptophanyl-Histidyl-Methionine; Tryptophanyl-Isoleucyl-Lysine; Tryptophanyl-Isoleucyl-Tryptophan; Tryptophanyl-Leucyl-Valine; Tryptophanyl-Lysine.
Boundary reactions, extracellular, closed by default: Tryptophanyl-Methionyl-Arginine; Tryptophanyl-Methionyl-Valine; Tryptophanyl-Phenylalanine; Tryptophanyl-Prolyl-Glycine; Tryptophanyl-Prolyl-Leucine; Tryptophanyl-Prolyl-Valine; Tryptophanyl-Seryl-Tyrosine; Tryptophanyl-Threonyl-Glutamate; Tryptophanyl-Threonyl-Isoleucine; Tryptophanyl-Threonyl-Tyrosine; Tryptophanyl-Tyrosyl-Glutamine; Tryptophanyl-Tyrosyl-Tyrosine; Tryptophanyl-Valyl-Aspartate; Tyrosyl-Alanine; Tyrosyl-Alaninyl-Phenylalanine; Tyrosyl-Arginyl-Glutamate; Tyrosyl-Arginyl-Serine; Tyrosyl-Aspartyl-Arginine; Tyrosyl-Cysteinyl-Glycine; Tyrosyl-Cysteinyl-Threonine; Tyrosyl-Glutamate; Tyrosyl-Leucyl-Arginine; Tyrosyl-Phenylalanyl-Tyrosine; Tyrosyl-Threonine; Tyrosyl-Tryptophanyl-Phenylalanine; Tyrosyl-Tyrosine; Tyrosyl-Valyl-Methionine; Valyl-Arginyl-Glycine; Valyl-Histidyl-Asparagine; Valyl-Leucyl-Phenylalanine; Valyl-Lysyl-Tyrosine; Valyl-Phenylalanyl-Arginine; Valyl-Prolyl-Tryptophan; Valyl-Seryl-Arginine; Valyl-Tryptophanyl-Phenylalanine; Valyl-Tryptophanyl-Valine; Valyl-Valine; Tryptophanyl-Glycyl-Aspartate; Hexanoate (N-C6:0); core 4; glcnac-alpha-1,4-core 1; de-Fuc form of PA6 (wo peptide linkage); creatine-phosphate; cis-aconitate; 5beta-cholestane-3alpha,7alpha,26-triol; 7alpha-hydroxycholest-4-en-3-one; 7alpha,12alpha-dihydroxycholest-4-en-3-one; Glycyl-Phenylalanine; maltohexaose; 2-methylbutyrylglycine; 3-methylcrotonoylglycine; N-Acetyl-Tyrosine; Vanil-Lactate; N-Acetylvanilalanine; 2-Hydroxy-3-Methyl-Valerate; 2-Methyl-3-Hydroxy-Butyrate; 3-Methyl-Glutaconate; 3-Methyl-Glutarate; Propionyl-Glycine; Mevalonate-Lactone; Tiglyl Glycine; Glutaconate; 3-Hydroxyisovaleric Acid; 5-Hydroxyhexanoic Acid; 7-Hydroxy-Octanoate; Ethylmalonic Acid; Hexanoyl-Glycine; Methyl-Succinate; Suberyl-Glycine; 7Z,10Z-Hexadecadienoic Acid; (Z,Z,Z)-7,10,13-Hexadecatrienoic Acid; Trans-Delta-2-Heptadecanoic Acid; Trans,Cis,Cis-2,11,14-Eicosatrienoic Acid; 5,8,11,14,17-Eicosapentenoic Acid; isobutyrylglycine; succinate semialdehyde; cholesterol-ester-palm; 15-deoxy-prostaglandin J2; tryptamine; S-adenosylmethioninamine; apoB100; apoC1; apoC2; apoC3; Dopamine-4-O-Glucuronide; Dopamine-3-O-Glucuronide; 4-S-Glutathionyl-5,6-Dihydroxyindoline; 5-S-Cysteinyldopamine; 5-S-glutathionyl-dopamine; 6,7-dihydroxy-1,2,3,4-tetrahydroisoquinoline; GD3; GD2; GD1a; 5-S-cysteinyldopa; GM1b; GD1b; GT1b; 3-Dehydrochenodeoxychollyc acid; 7oxo-3alpha-hydroxy-5beta-cholan-24-oic acid; 3-Dehydrocholic acid; 3oxo-7alpha,12alpha-Dihydroxy-5beta-cholan-24-oic acid; 3-dehydro-Deoxycholate; 3-dehydro-Lithocholate; Cholic acid-24glucuronide, CA-24G; Cholic acid 3-sulfate; Chenodeoxycholic acid-24glucuronide, CDCA-24G; Chenodeoxycholic acid-3glucuronide, CDCA-3G; Deoxycholic acid-24glucuronide, CDA-24G; Deoxycholic acid-3glucuronide, CDA-3G; Deoxycholic acid 3-sulfate; Glycocholic acid 3-sulfate; Glycochenodeoxycholic acid 3-sulfate; Glycodeoxycholic acid 3-sulfate; Glycoursodeoxycholic acid 3-sulfate; Hyocholic acid-24glucuronide, HCA-24G; Hyocholic acid-6glucuronide, HCA-6G; Hyodeoxycholic acid-24glucuronide, HDCA-24G; Hyodeoxycholic acid-6glucuronide, HDCA-6G; Hyocholic acid; gamma-Muricholate; Lithocholic acid-24glucuronide, CDCA-24G; Lithocholic acid-3glucuronide, CDCA-3G; Lithocholic acid 3-sulfate; Taurocholic acid 3-sulfate; Taurochenodeoxycholic acid 3-sulfate; Taurodeoxycholic acid 3-sulfate; Taurohyocholic acid; N-(3alpha,6alpha,7alpha-Trihydroxy-5beta-cholan-24-oyl)taurine; Tauroursodeoxycholic acid 3-sulfate; 12-HT or M-VI, 12-hydroxy tacrolimus; 13,31-O-Didesmethyl-tacrolimus; 13-O-desmethyl tacrolimus, 13-DMT or M-I; 1,4-Dihydroxy-midazolam; 13,15-O-didesmethyl tacrolimus; 15,31-O-Didesmethyl-tacrolimus; 15-DMT or M-III, 15-O-desmethyl tacrolimus; 1-hydroxy S-ibuprofen-glucuronide; 1'-OH-midazolam-glucuronide; 1'-OH-midazolam; 2-hydroxy-atorvastatin-acid / ortho-hydroxy-atorvastatin acid; 2-hydroxy-atorvastatin-acyl-glucuronide; 2-hydroxy-atorvastatin-lactone / ortho-hydroxy-atorvastatin lactone; 2-hydroxy-atorvastatin-lactone-glucuronide; 2-hydroxy-R-ibuprofen; 2-hydroxy-S-ibuprofen; 2-hydroxy S-ibuprofen-glucuronide; 31-DMT or M-II, 31-O-desmethyl tacrolimus; 3'-alpha,5'beta-dihydroxy-pravastatin / 3'-alpha5'beta6'beta-trihydroxy pravastatin; 3',5'-dihydrodiol-simvastatin-lactone form; 3-hydroxy S-ibuprofen-glucuronide; 3''-hydroxy-lovastatin acid form; 3'-hydroxy-simvastatin-acid form; 3-alpha-iso-pravastatin; 3-hydroxy-acetaminophen.
Boundary reactions, extracellular, closed by default: 4-beta-OH-gliclazide; 4-hydroxy-atorvastatin-acid / para-hydroxy-atorvastatin acid; 4-hydroxy-atorvastatin-lactone / para-hydroxy-atorvastatin lactone; 4-OH-midazolam-glucuronide; 4-OH-midazolam; 3-keto-5,6,-dihydroxy-pravastatin; 5,6-epoxy-3-alpha-iso-pravastatin; 5-hydroxy-fluvastatin; 5-hydroxy-fluvastatin-glucuronide; 6-alpha-OH-gliclazide; 6-beta-OH-gliclazide; 6-beta-OH-gliclazide-glucuronide; 6'-beta-carboxy-simvastatin-acid form; 6-epipravastatin; 6'-beta-hydroxy-methyl-simvastatin-acid form; 6'-beta-hydroxy simvastatin acid; 6-hydroxy-fluvastatin-glucuronide; 7-alpha-OH-gliclazide; 7-beta-OH-gliclazide; 7-beta-OH-gliclazide-glucuronide; 7-hydroxy-3-alpha-iso-pravastatin; Acetaminophen glucuronide; acetaminophen-glutathione-conjugate; AM19 (cyclosporine); AM1A4N (cyclosporine); AM1Ac (cyclosporine); AM1A (cyclosporine); AM1AL (cyclosporine); AM1c4N9 (cyclosporine); AM1c9 (cyclosporine); AM1c (cyclosporine); AM1c-glucuronide (cyclosporine); AM1 (cyclosporine); AM4N9 (cyclosporine); AM4N (cyclosporine); AM9 (cyclosporine); atorvastatin-acid; atorvastatin-lactone; S-carboxy ibuprofen glucuronide; carboxy-gliclazide; cerivastatin; cerivastatin-M1; cerivastatin-M23; cerivastatin-M24; cyclosporine; cyclosporine-sulphate; cysteine-conjugate-acetaminophen; deoxy-fluvastatin-dinor; dehydro-gliclazide; 31-O-Desmethyl,19-Hydroxy,37, 39-Epoxy-tacrolimus; des-isopropyl-dihydro-fluvastatin-tetranor; des-isopropyl-dihydro-fluvastatin-tetranor-glucuronide; glucuronide-conjugate of 3-methoxy-acetaminophen; Gliclazide; glucuronide-thiomethyl-acetaminophen conjugate; ibuprofen-S; ibuprofen acyl glucuronide; Losartan-E3174/ losartan-M6; Losartan; Losartan-N1-glucuronide; Losartan-M1; Losartan-M2; Losartan-M4 (glucuronide derivative); Losartan-M5; Losartan-N2-glucuronide / Losartan-M7; Midazolam; Midazolam-glucuronide; acetaminophen-mercapturate-conjugate/N-acetyl-cysteine-acetaminophen; Methyl-hydroxy-gliclazide; N-desmethyl-rosuvastatin; acid metabolite of nifedipine; lactone form of nifedipine; Nitropyridine metabolite of nifedipine; hydroxy metabolite of nifedipine; oxypurinol-1-riboside; oxypurinol-7-riboside; des-isoproylpropionic-acid-fluvastatin; pitavastatin-lactone; pitavastatin-M3; pravastatin glucuronide; rosuvastatin; rosuvastatin-5S-lactone; sulphate-conjugate-3-methoxy-acetaminophen; simvastatin lactone form; simvastatin dihydroxy acid form; sulphate-conjugate of thiomethyl-acetaminophen; Tacrolimus; taurine conjugate of S-ibuprofen; threo-isomer of fluvastain; trans-lactone-fluvastatin; Torasemide-M1; Torasemide-M3; triol metabolite of pravastatin; thiomethyl-sulphoxide-acetaminophen-glucuronide; thiomethyl-sulphoxide-acetaminophen-sulphate; 1-alpha,25-dihydroxyvitamin D2; 1,2-diacylglycerol-chylomicron pool; fatty acid-chylomicron pool; 1-acylglycerol-chylomicron pool; 1,2-diacylglycerol-VLDL pool; fatty acid-VLDL pool; 1-acylglycerol-VLDL pool; fatty acid-uptake pool; (13Z)-octadecenoic acid; (7Z)-octadecenoic acid; 7-palmitoleic acid; carbonate; 20-hydroxy-arachidonate; N-formyl-L-glutamate; dehydrocholic acid; omega-muricholic acid; taurohyocholic acid; glycohyocholic acid; glycohyodeoxycholic acid; glycodehydrocholic acid; hyocholic acid; tauro-omega-muricholic acid; taurodehydrocholic acid; tauro-hyodeoxycholic acid.